C_symbiosum (DriesClose/Validation-PaRMMoSaHN): stearate biosynthesis III (fungi)
Organism: an organism or community that the file does not name
42 reactions and 11 genes.

1. Palmitoyl-CoA hydrolase (rxn00943_c0), EC 3.1.2.2
   H2O + Palmitoyl-CoA → H+ + CoA + Palmitate  (cytosol)

2. Butyryl-[acyl-carrier protein]:malonyl-CoA C-acyltransferase(decarboxylating, oxoacyl- and enoyl-reducing) (rxn05322_c0), EC 1.3.1.9
   H+ + NADH + But-2-enoyl-[acyl-carrier protein] → NAD + Butyryl-ACP  (cytosol)
   Genes: NOEMGP_04060 or NOEMGP_09950 or NOEMGP_10575 or NOEMGP_11080 or NOEMGP_14425 or NOEMGP_14435

3. butyryl-[acyl-carrier protein]:malonyl-[acyl-carrier-protein] C-acyltransferase (decarboxylating) (rxn05346_c0), EC 2.3.1.179, 2.3.1.41
   H+ + Butyryl-ACP + Malonyl-acyl-carrierprotein- → CO2 + 3-Oxohexanoyl-[acp] + ACP  (cytosol)
   Genes: NOEMGP_04060 or NOEMGP_04080 or NOEMGP_09950 or NOEMGP_10575 or NOEMGP_11080 or NOEMGP_14415 or NOEMGP_14435 or NOEMGP_14440

4. (3R)-3-Hydroxyhexanoyl-[acyl-carrier-protein]:NADP+ oxidoreductase (rxn05337_c0), EC 2.3.1.85, 2.3.1.86
   NADP + D-3-Hydroxyhexanoyl-[acp] ⇌ H+ + NADPH + 3-Oxohexanoyl-[acp]  (cytosol)
   Genes: NOEMGP_04060 or NOEMGP_09950 or NOEMGP_10575 or NOEMGP_11080 or NOEMGP_14435

5. acetyl-CoA:[acyl-carrier-protein] S-acetyltransferase (rxn05349_c0), EC 2.3.1.180
   Acetyl-CoA + ACP ⇌ CoA + Acetyl-ACP  (cytosol)
   Genes: NOEMGP_04060 or NOEMGP_04080 or NOEMGP_09950 or NOEMGP_10575 or NOEMGP_11080 or NOEMGP_14415 or NOEMGP_14435

6. Acyl-[acyl-carrier-protein]:malonyl-[acyl-carrier-protein] C-acyltransferase (decarboxylating) (rxn05347_c0), EC 2.3.1.179, 2.3.1.41
   H+ + Malonyl-acyl-carrierprotein- + Acetyl-ACP → CO2 + Acetoacetyl-ACP + ACP  (cytosol)
   Genes: NOEMGP_04060 or NOEMGP_04080 or NOEMGP_09950 or NOEMGP_10575 or NOEMGP_11080 or NOEMGP_14415 or NOEMGP_14435 or NOEMGP_14440

7. (3R)-3-Hydroxybutanoyl-[acyl-carrier protein]:NADP+ oxidoreductase (rxn05339_c0), EC 2.3.1.85, 2.3.1.86
   NADP + (R)-3-Hydroxybutanoyl-[acyl-carrier protein] ⇌ H+ + NADPH + Acetoacetyl-ACP  (cytosol)
   Genes: NOEMGP_04060 or NOEMGP_09950 or NOEMGP_10575 or NOEMGP_11080 or NOEMGP_14435

8. Malonyl-CoA:[acyl-carrier-protein] S-malonyltransferase (rxn05465_c0), EC 2.3.1.85, 2.3.1.86
   Malonyl-CoA + ACP → CoA + Malonyl-acyl-carrierprotein-  (cytosol)
   Genes: NOEMGP_04060 or NOEMGP_09950 or NOEMGP_10575 or NOEMGP_11080 or NOEMGP_14430 or NOEMGP_14435

9. Octanoyl-[acyl-carrier protein]:malonyl-[acyl-carrier-protein] C-acyltransferase (decarboxylating) (rxn05343_c0), EC 2.3.1.179, 2.3.1.41
   H+ + Octanoyl-ACP + Malonyl-acyl-carrierprotein- → CO2 + 3-oxodecanoyl-acp + ACP  (cytosol)
   Genes: NOEMGP_04060 or NOEMGP_04080 or NOEMGP_09950 or NOEMGP_10575 or NOEMGP_11080 or NOEMGP_14415 or NOEMGP_14435 or NOEMGP_14440

10. (3R)-3-Hydroxydecanoyl-[acyl-carrier-protein]:NADP+ oxidoreductase (rxn05338_c0), EC 2.3.1.85, 2.3.1.86
   H+ + NADPH + 3-oxodecanoyl-acp → NADP + (R)-3-Hydroxydecanoyl-[acyl-carrier protein]  (cytosol)
   Genes: NOEMGP_04060 or NOEMGP_09950 or NOEMGP_10575 or NOEMGP_11080 or NOEMGP_14435

11. (3R)-3-Hydroxybutanoyl-[acyl-carrier-protein] hydro-lyase (rxn05333_c0), EC 2.3.1.85, 2.3.1.86
   (R)-3-Hydroxydecanoyl-[acyl-carrier protein] ⇌ H2O + (2E)-Decenoyl-[acp]  (cytosol)
   Genes: NOEMGP_04060 or NOEMGP_09950 or NOEMGP_10575 or NOEMGP_11080 or NOEMGP_14435 or NOEMGP_14450

12. Decanoyl-[acyl-carrier protein]:malonyl-CoA C-acyltransferase(decarboxylating, oxoacyl- and enoyl-reducing) (rxn05327_c0), EC 1.3.1.9
   H+ + NADH + (2E)-Decenoyl-[acp] → NAD + Decanoyl-ACP  (cytosol)
   Genes: NOEMGP_04060 or NOEMGP_09950 or NOEMGP_10575 or NOEMGP_11080 or NOEMGP_14425 or NOEMGP_14435

13. Decanoyl-[acyl-carrier protein]:malonyl-[acyl-carrier-protein] C-acyltransferase (decarboxylating) (rxn05348_c0), EC 2.3.1.179, 2.3.1.41
   H+ + Decanoyl-ACP + Malonyl-acyl-carrierprotein- → CO2 + 3-oxododecanoyl-acp + ACP  (cytosol)
   Genes: NOEMGP_04060 or NOEMGP_04080 or NOEMGP_09950 or NOEMGP_10575 or NOEMGP_11080 or NOEMGP_14415 or NOEMGP_14435 or NOEMGP_14440

14. (3R)-3-Hydroxydodecanoyl-[acyl-carrier-protein]:NADP+ oxidoreductase (rxn05340_c0), EC 2.3.1.85, 2.3.1.86
   NADP + D-3-Hydroxydodecanoyl-[acp] ⇌ H+ + NADPH + 3-oxododecanoyl-acp  (cytosol)
   Genes: NOEMGP_04060 or NOEMGP_09950 or NOEMGP_10575 or NOEMGP_11080 or NOEMGP_14435

15. Tetradecanoyl-[acyl-carrier protein]:malonyl-[acyl-carrier-protein] C-acyltransferase (decarboxylating) (rxn05344_c0), EC 2.3.1.179, 2.3.1.41
   H+ + Myristoyl-ACP + Malonyl-acyl-carrierprotein- → CO2 + 3-oxohexadecanoyl-acp + ACP  (cytosol)
   Genes: NOEMGP_04060 or NOEMGP_04080 or NOEMGP_09950 or NOEMGP_10575 or NOEMGP_11080 or NOEMGP_14415 or NOEMGP_14435 or NOEMGP_14440

16. (3R)-3-Hydroxypalmitoyl-[acyl-carrier-protein]:NADP+ oxidoreductase (rxn05336_c0), EC 2.3.1.85, 2.3.1.86
   NADP + R-3-hydroxypalmitoyl-acyl-carrierprotein- ⇌ H+ + NADPH + 3-oxohexadecanoyl-acp  (cytosol)
   Genes: NOEMGP_04060 or NOEMGP_09950 or NOEMGP_10575 or NOEMGP_11080 or NOEMGP_14435

17. dodecanoyl-[acyl-carrier-protein]:malonyl-[acyl-carrier-protein] C-acyltransferase (decarboxylating) (rxn05345_c0), EC 2.3.1.179, 2.3.1.41
   H+ + Dodecanoyl-ACP + Malonyl-acyl-carrierprotein- → CO2 + 3-oxotetradecanoyl-acp + ACP  (cytosol)
   Genes: NOEMGP_04060 or NOEMGP_04080 or NOEMGP_09950 or NOEMGP_10575 or NOEMGP_11080 or NOEMGP_14415 or NOEMGP_14435 or NOEMGP_14440

18. (3R)-3-Hydroxytetradecanoyl-[acyl-carrier-protein]:NADP+ oxidoreductase (rxn05342_c0), EC 2.3.1.85, 2.3.1.86
   NADP + HMA ⇌ H+ + NADPH + 3-oxotetradecanoyl-acp  (cytosol)
   Genes: NOEMGP_04060 or NOEMGP_09950 or NOEMGP_10575 or NOEMGP_11080 or NOEMGP_14435

19. hexanoyl-[acyl-carrier protein]:malonyl-[acyl-carrier-protein] C-acyltransferase (decarboxylating) (rxn05350_c0), EC 2.3.1.179, 2.3.1.41
   H+ + Hexanoyl-ACP + Malonyl-acyl-carrierprotein- → CO2 + 3-oxooctanoyl-acp + ACP  (cytosol)
   Genes: NOEMGP_04060 or NOEMGP_04080 or NOEMGP_09950 or NOEMGP_10575 or NOEMGP_11080 or NOEMGP_14415 or NOEMGP_14435 or NOEMGP_14440

20. (3R)-3-Hydroxyoctanoyl-[acyl-carrier-protein]:NADP+ oxidoreductase (rxn05341_c0), EC 2.3.1.85, 2.3.1.86
   NADP + (R)-3-Hydroxyoctanoyl-[acyl-carrier protein] ⇌ H+ + NADPH + 3-oxooctanoyl-acp  (cytosol)
   Genes: NOEMGP_04060 or NOEMGP_09950 or NOEMGP_10575 or NOEMGP_11080 or NOEMGP_14435

21. Dodecanoyl-[acyl-carrier protein]:malonyl-CoA C-acyltransferase(decarboxylating, oxoacyl- and enoyl-reducing) (rxn05324_c0), EC 1.3.1.9
   H+ + NADH + (2E)-Dodecenoyl-[acp] → NAD + Dodecanoyl-ACP  (cytosol)
   Genes: NOEMGP_04060 or NOEMGP_09950 or NOEMGP_10575 or NOEMGP_11080 or NOEMGP_14425 or NOEMGP_14435

22. (3R)-3-Hydroxybutanoyl-[acyl-carrier-protein] hydro-lyase (rxn05330_c0), EC 2.3.1.85, 2.3.1.86
   D-3-Hydroxyhexanoyl-[acp] ⇌ H2O + (2E)-Hexenoyl-[acp]  (cytosol)
   Genes: NOEMGP_04060 or NOEMGP_09950 or NOEMGP_10575 or NOEMGP_11080 or NOEMGP_14435 or NOEMGP_14450

23. Hexanoyl-[acyl-carrier protein]:malonyl-CoA C-acyltransferase(decarboxylating, oxoacyl- and enoyl-reducing) (rxn05326_c0), EC 1.3.1.9
   H+ + NADH + (2E)-Hexenoyl-[acp] → NAD + Hexanoyl-ACP  (cytosol)
   Genes: NOEMGP_04060 or NOEMGP_09950 or NOEMGP_10575 or NOEMGP_11080 or NOEMGP_14425 or NOEMGP_14435

24. (3R)-3-Hydroxypalmitoyl-[acyl-carrier-protein] hydro-lyase (rxn05332_c0), EC 2.3.1.85, 2.3.1.86
   R-3-hydroxypalmitoyl-acyl-carrierprotein- ⇌ H2O + (2E)-Hexadecenoyl-[acp]  (cytosol)
   Genes: NOEMGP_04060 or NOEMGP_09950 or NOEMGP_10575 or NOEMGP_11080 or NOEMGP_14435 or NOEMGP_14450

25. Hexadecanoyl-[acyl-carrier protein]:malonyl-CoA C-acyltransferase(decarboxylating, oxoacyl- and enoyl-reducing) (rxn05328_c0), EC 1.3.1.9
   H+ + NADH + (2E)-Hexadecenoyl-[acp] → NAD + hexadecanoyl-acp  (cytosol)
   Genes: NOEMGP_04060 or NOEMGP_09950 or NOEMGP_10575 or NOEMGP_11080 or NOEMGP_14425 or NOEMGP_14435

26. (3R)-3-Hydroxybutanoyl-[acyl-carrier-protein] hydro-lyase (rxn05334_c0), EC 2.3.1.85, 2.3.1.86
   (R)-3-Hydroxyoctanoyl-[acyl-carrier protein] → H2O + (2E)-Octenoyl-[acp]  (cytosol)
   Genes: NOEMGP_04060 or NOEMGP_09950 or NOEMGP_10575 or NOEMGP_11080 or NOEMGP_14435 or NOEMGP_14450

27. Octanoyl-[acyl-carrier protein]:malonyl-CoA C-acyltransferase(decarboxylating, oxoacyl- and enoyl-reducing) (rxn05325_c0), EC 1.3.1.9
   H+ + NADH + (2E)-Octenoyl-[acp] → NAD + Octanoyl-ACP  (cytosol)
   Genes: NOEMGP_04060 or NOEMGP_09950 or NOEMGP_10575 or NOEMGP_11080 or NOEMGP_14425 or NOEMGP_14435

28. (3R)-3-Hydroxypalmitoyl-[acyl-carrier-protein] hydro-lyase (rxn05335_c0), EC 2.3.1.85, 2.3.1.86
   HMA ⇌ H2O + (2E)-Tetradecenoyl-[acp]  (cytosol)
   Genes: NOEMGP_04060 or NOEMGP_09950 or NOEMGP_10575 or NOEMGP_11080 or NOEMGP_14435 or NOEMGP_14450

29. Tetradecanoyl-[acyl-carrier protein]:malonyl-CoA C-acyltransferase(decarboxylating, oxoacyl- and enoyl-reducing) (rxn05323_c0), EC 1.3.1.9
   H+ + NADH + (2E)-Tetradecenoyl-[acp] → NAD + Myristoyl-ACP  (cytosol)
   Genes: NOEMGP_04060 or NOEMGP_09950 or NOEMGP_10575 or NOEMGP_11080 or NOEMGP_14425 or NOEMGP_14435

30. decanoyl-CoA hydrolase (rxn08439_c0), EC 3.1.2.2
   H2O + Decanoyl-CoA → H+ + CoA + Decanoate  (cytosol)

31. lauroyl-CoA hydrolase (rxn08440_c0), EC 3.1.2.2
   H2O + Lauroyl-CoA → H+ + CoA + ddca  (cytosol)

32. myristoyl-CoA hydrolase (rxn08441_c0), EC 3.1.2.2
   H2O + Myristoyl-CoA → H+ + CoA + Myristic acid  (cytosol)

33. Stearoyl-CoA hydrolase (rxn08444_c0), EC 3.1.2.2
   H2O + strcoa → H+ + CoA + ocdca  (cytosol)

34. Icosanoyl-CoA hydrolase (rxn11710_c0), EC 3.1.2.2
   H2O + Icosanoyl-CoA → 2 H+ + CoA + Arachidic acid  (cytosol)

35. Oleoyl-CoA hydrolase (rxn11711_c0), EC 3.1.2.2
   H2O + Oleoyl-CoA → H+ + CoA + Oleate  (cytosol)

36. Linoleoyl-CoA hydrolase (rxn11712_c0), EC 3.1.2.2
   H2O + Linoleoyl-CoA → 2 H+ + CoA + Linoleate  (cytosol)

37. rxn11713 (rxn11713_c0), EC 3.1.2.2
   H2O + alpha-Linolenoyl-CoA → 2 H+ + CoA + Linolenate  (cytosol)

38. rxn11714 (rxn11714_c0), EC 3.1.2.2
   H2O + (5Z,8Z,11Z,14Z,17Z)-Icosapentaenoyl-CoA → 2 H+ + CoA + Eicosapentaenoic acid  (cytosol)

39. rxn11715 (rxn11715_c0), EC 3.1.2.2
   H2O + (4Z,7Z,10Z,13Z,16Z,19Z)-Docosahexaenoyl-CoA → 2 H+ + CoA + Docosahexaenoic acid  (cytosol)

40. rxn11716 (rxn11716_c0), EC 3.1.2.2
   H2O + gamma-Linolenoyl-CoA → 2 H+ + CoA + Gamolenic acid  (cytosol)

41. rxn11717 (rxn11717_c0), EC 3.1.2.2
   H2O + 8,11,14-Icosatrienoyl-CoA → 2 H+ + CoA + 8,11,14-Icosatrienoate  (cytosol)

42. rxn11718 (rxn11718_c0), EC 3.1.2.2
   H2O + Arachidonyl-CoA → 2 H+ + CoA + Arachidonate  (cytosol)

Genes: NOEMGP_04060, NOEMGP_09950, NOEMGP_10575, NOEMGP_11080, NOEMGP_14425, NOEMGP_14435, NOEMGP_14450, NOEMGP_04080, NOEMGP_14415, NOEMGP_14440, NOEMGP_14430